Cardiolipin Biosynthesis CL(i-12:0/i-21:0/i-14:0/i-20:0) (SMP0054129, PW055037)

Organism: Homo sapiens
Category: Disease

Summary:
Cardiolipin (CL) is an important component of the inner mitochondrial membrane where it constitutes about 20% of the total lipid composition. It is essential for the optimal function of numerous enzymes that are involved in mitochondrial energy metabolism. (Wikipedia) Cardiolipin biosynthesis occurs mainly in the mitochondria, but there also exists an alternative synthesis route for CDP-diacylglycerol that takes place in the endoplasmic reticulum. This second route may supplement this pathway. All membrane-localized enzymes are coloured dark green in the image. First, dihydroxyacetone phosphate (or glycerone phosphate) from glycolysis is used by the cytosolic enzyme glycerol-3-phosphate dehydrogenase [NAD(+)] to synthesize sn-glycerol 3-phosphate. Second, the mitochondrial outer membrane enzyme glycerol-3-phosphate acyltransferase esterifies an acyl-group to the sn-1 position of sn-glycerol 3-phosphate to form 1-acyl-sn-glycerol 3-phosphate (lysophosphatidic acid or LPA). Third, the enzyme 1-acyl-sn-glycerol-3-phosphate acyltransferase converts LPA into phosphatidic acid (PA or 1,2-diacyl-sn-glycerol 3-phosphate) by esterifying an acyl-group to the sn-2 position of the glycerol backbone. PA is then transferred to the inner mitochondrial membrane to continue cardiolipin synthesis. Fourth, magnesium-dependent phosphatidate cytidylyltransferase catalyzes the conversion of PA into CDP-diacylglycerol. Fifth, CDP-diacylglycerol--glycerol-3-phosphate 3-phosphatidyltransferase synthesizes phosphatidylglycerophosphate (PGP). Sixth, phosphatidylglycerophosphatase and protein-tyrosine phosphatase dephosphorylates PGP to form phosphatidylglycerol (PG). Last, cardiolipin synthase catalyzes the synthesis of cardiolipin by transferring a phosphatidyl group from a second CDP-diacylglycerol to PG. It requires a divalent metal cation cofactor. Newly synthesized cardiolipins undergo remodeling, a process carried out by the enzyme tafazzin. A mutated tafazzin gene disrupts this post-synthetic remodeling and causes Barth syndrome (BTHS), an X-linked human disease (PMID: 16973164). BTHS patients seem to lack acyl specificity and consequently, many potential cardiolipin species can exist (PMID: 16226238).

Reactions:
1. NADH + Dihydroxyacetone phosphate + Hydrogen Ion => NAD + Glycerol 3-phosphate; catalysed by Glycerol-3-phosphate dehydrogenase [NAD(+)], cytoplasmic (GPD1)
2. Isododecanoyl-CoA + Glycerol 3-phosphate => Coenzyme A + LPA(i-12:0/0:0); catalysed by Glycerol-3-phosphate acyltransferase 1, mitochondrial (GPAM)
3. LPA(i-12:0/0:0) + Isoheneicosanoyl-CoA => Coenzyme A + PA(i-12:0/i-21:0); catalysed by 1-acyl-sn-glycerol-3-phosphate acyltransferase epsilon (AGPAT5)
4. Cytidine triphosphate + PA(i-12:0/i-21:0) => CDP-DG(i-12:0/i-21:0) + Pyrophosphate; catalysed by Phosphatidate cytidylyltransferase 2 (CDS2); EC 2.7.7.41
5. CDP-DG(i-12:0/i-21:0) + Glycerol 3-phosphate => Cytidine monophosphate + PGP(i-12:0/i-21:0); catalysed by CDP-diacylglycerol--glycerol-3-phosphate 3-phosphatidyltransferase, mitochondrial (PGS1); EC 2.7.8.5
6. Water + PGP(i-12:0/i-21:0) => Phosphate + PG(i-12:0/i-21:0); catalysed by Phosphatidylglycerophosphatase and protein-tyrosine phosphatase 1 (PTPMT1)
7. CDP-DG(i-14:0/i-20:0) + PG(i-12:0/i-21:0) => Cytidine monophosphate + CL(i-12:0/i-21:0/i-14:0/i-20:0); catalysed by Cardiolipin synthase (CRLS1)

Linked pathways:
Glycolysis via Dihydroxyacetone phosphate

Proteins:
Phosphatidate cytidylyltransferase 2 (CDS2, O95674); Cardiolipin synthase (CRLS1, Q9UJA2); CDP-diacylglycerol--glycerol-3-phosphate 3-phosphatidyltransferase, mitochondrial (PGS1, Q32NB8); Glycerol-3-phosphate acyltransferase 1, mitochondrial (GPAM, Q9HCL2); Glycerol-3-phosphate dehydrogenase [NAD(+)], cytoplasmic (GPD1, P21695); Phosphatidylglycerophosphatase and protein-tyrosine phosphatase 1 (PTPMT1, Q8WUK0); 1-acyl-sn-glycerol-3-phosphate acyltransferase epsilon (AGPAT5, Q9NUQ2)

Metabolites:
CDP-DG(i-12:0/i-21:0); CDP-DG(i-14:0/i-20:0); CL(i-12:0/i-21:0/i-14:0/i-20:0); Coenzyme A; Cytidine monophosphate; Cytidine triphosphate; Dihydroxyacetone phosphate; Glycerol 3-phosphate; Hydrogen Ion; Isododecanoyl-CoA; Isoheneicosanoyl-CoA; LPA(i-12:0/0:0); NAD; NADH; PA(i-12:0/i-21:0); PG(i-12:0/i-21:0); PGP(i-12:0/i-21:0); Phosphate; Pyrophosphate; Water

References:
PMID 16678169, PMID 21173190, PMID 22409430, PMID 18238778, PMID 16460752, PMID 24549054, PMID 7772607, PMID 14702039, PMID 17974005